One subsystem of SRR9221926.asm1 (Gibbons-Lab/2021_microbiome_course_data), a genome-scale metabolic model of an organism or community that the file does not name: 23 reactions and 22 genes.
The model file names no subsystems; reactions are grouped by the subsystem or pathway that their identifiers have in BiGG, VMH, KEGG or MetaCyc, so a group may be only a fragment of its pathway.

1. Coproporphyrinogen III oxidase
   Coproporphyrinogen III + FAD -> Coproporphyrin III + FADH2  (cytosol)
   Genes: k141_782_154

2. Coproporphyrin III ferrochelatas
   Coproporphyrin III + Fe2+ -> Fe-Coproporphyrin III + 2 H+  (cytosol)
   Genes: k141_782_153

3. Fe-coproporphyrin III oxidase/dehydrogenase
   2 S-Adenosyl-L-methionine + Fe-Coproporphyrin III -> 2 CO2 + 2 5'-Deoxyadenosine + 4 H+ + 2 L-Methionine + Protoheme  (cytosol)
   Genes: k141_782_155

4. Dephospho-CoA kinase
   ATP + Dephospho-CoA -> ADP + CoA + H+  (cytosol)
   Genes: k141_623_170

5. GTP cyclohydrolase II
   GTP + 3 H2O -> 2 5 Diamino 6 hydroxy 4 5 phosphoribosylamino pyrimidine + Formate + 2 H+ + Diphosphate  (cytosol)
   Genes: k141_623_337

6. ATP:GTP 3'-diphosphotransferase, EC 2.7.6.5
   ATP + GTP -> AMP + Guanosine 3'-diphosphate 5'-triphosphate + H+  (cytosol)
   Genes: k141_623_609

7. Hydroxyethylthiazole kinase
   4-Methyl-5-(2-hydroxyethyl)-thiazole + ATP -> 4-Methyl-5-(2-phosphoethyl)-thiazole + ADP + H+  (cytosol)
   Genes: k141_782_250

8. Hydroxymethylpyrimidine kinase (ATP)
   4-Amino-5-hydroxymethyl-2-methylpyrimidine + ATP -> 4-Amino-2-methyl-5-phosphomethylpyrimidine + ADP + H+  (cytosol)
   Genes: k141_782_249

9. 6-hydroxymethyl-dihydropterin pyrophosphokinase
   6-hydroxymethyl dihydropterin + ATP -> 6-hydroxymethyl-dihydropterin pyrophosphate + AMP + H+  (cytosol)
   Genes: k141_625_103

10. Pantothenate synthase
   Beta-Alanine + ATP + (R)-Pantoate -> AMP + (R)-Pantothenate + Diphosphate + H+  (cytosol)
   Genes: k141_1021_4

11. Phosphopantothenate-cysteine ligase
   D-4'-Phosphopantothenate + CTP + L-Cysteine -> N-((R)-4-Phosphopantothenoyl)-L-cysteine + CMP + Diphosphate + H+  (cytosol)
   Genes: k141_623_234

12. Pyridoxal kinase
   ATP + Pyridoxal -> ADP + Pyridoxal 5'-phosphate + H+  (cytosol)
   Genes: k141_782_249

13. Riboflavin kinase
   ATP + Riboflavin C17H20N4O6 -> ADP + FMN C17H19N4O9P + H+  (cytosol)
   Genes: k141_623_181

14. FMN adenylyltransferase
   ATP + FMN C17H19N4O9P + H+ -> FAD + Diphosphate  (cytosol)
   Genes: k141_623_181

15. Riboflavin synthase
   4-(1-D-Ribitylamino)-5-aminouracil + 3,4-dihydroxy-2-butanone 4-phosphate -> 6,7-Dimethyl-8-(1-D-ribityl)lumazine + 2 H2O + Phosphate  (cytosol)
   Genes: k141_623_336

16. Staphyloferrin A Mediated Iron Acquisition
   Fe2+ + Staphyloferrin A <-> Iron bound extracellular staphyloferrin A  (extracellular space)
   Genes: k141_623_518 and k141_623_519

17. Staphyloferrin B Mediated Iron Acquisition
   Fe2+ + Staphyloferrin B <-> Iron bound extracellular staphyloferrin B  (extracellular space)
   Genes: k141_623_518 and k141_623_519

18. Superoxide dismutase
   2 Superoxide anion + 2 H+ -> Hydrogen peroxide + O2  (cytosol)
   Genes: k141_2395_86

19. O-succinylbenzoate-CoA ligase
   ATP + CoA + O-Succinylbenzoate -> AMP + Diphosphate + O-Succinylbenzoyl-CoA  (cytosol)
   Genes: k141_782_312

20. Hydrogen peroxide reductase (thioredoxin), EC 1.11.1.15, 1.11.1.16
   Hydrogen peroxide + Reduced thioredoxin -> 2 H2O + Oxidized thioredoxin  (cytosol)
   Genes: k141_2350_115 or k141_623_504 or k141_623_586 or (k141_2350_115 and k141_623_504)

21. Uroporphyrinogen methyltransferase
   2 S-Adenosyl-L-methionine + Uroporphyrinogen III -> 2 S-Adenosyl-L-homocysteine + Dihydrosirohydrochlorin + H+  (cytosol)
   Genes: k141_623_524

22. GcvH-L complex ADP ribosylation
   N-Lipoyl gcvh-L protein + NAD+ -> N-Lipoyl ADP-ribose gcvh-L protein + Nicotinamide  (cytosol)

23. GcvH-L complex reverse ADP ribosylation
   N-Lipoyl ADP-ribose gcvh-L protein + H2O -> ADPribose + N-Lipoyl gcvh-L protein + H+  (cytosol)
   Genes: k141_623_133

Subsystem: Cofactor and Prosthetic Group Metabolism